One subsystem of iPfu, Genome-scale metabolic model of Pyrococcus furiosus Strain DSM 3638 (zhanglab/GEM-iPfu), a genome-scale metabolic model of an organism or community that the file does not name: 3 reactions and 4 genes.

- L-Lysine (lys-L) + 2-Oxoadipate <-> L-2-Aminoadipate + L-2-Aminoadipate 6-semialdehyde in the cytosol. L-Lysine:omega-aminotransferase (LysAT) (EC 2.6.1.13), encoded by PF1421. PMID 29352105.
- ATP + L-Lysine (lys-L) + tRNA(Lys) <-> Diphosphate + AMP + L-Lysine-tRNA (Lys) in the cytosol. L-lysine:tRNALys ligase (AMP-forming) (EC 6.1.1.6), encoded by PF0135 or PF0869.
- ATP + L-Threonine (Thr-L) + tRNA(Thr) <-> Diphosphate + AMP + L-Threonyl-tRNA(Thr) in the cytosol. L-Threonine:tRNA(Thr) ligase (AMP-forming) (EC 6.1.1.3), encoded by PF1351.

Genes: PF1421, PF0135, PF0869, PF1351

Subsystem: "Threonine and Lysine Metabolism"